Transport in Homo sapiens (part 34 of 100)
Subsystem of ecModel (SysBioChalmers/EnzymeConstrained_humanModels), a genome-scale metabolic model of Homo sapiens. It holds 21240 reactions and 2308 genes.
The model file names no subsystems; reactions are grouped by the subsystem or pathway that their identifiers have in BiGG, VMH, KEGG or MetaCyc, so a group may be only a fragment of its pathway.

- 1.44676e-05 prot_P11310 [extracellular] + pmet_HMR_3422 [mitochondria] => 11 acetyl-CoA [mitochondria] + 5 FADH2 [mitochondria] + 10 H+ [mitochondria] + 10 NADH [mitochondria]. (No6), encoded by ACADM.
- 4.90167e-08 prot_P30084 [extracellular] + pmet_HMR_3422 [mitochondria] => 11 acetyl-CoA [mitochondria] + 5 FADH2 [mitochondria] + 10 H+ [mitochondria] + 10 NADH [mitochondria]. (No7), encoded by ECHS1.
- 1.87688e-05 prot_P55084 [extracellular] + pmet_HMR_3422 [mitochondria] => 11 acetyl-CoA [mitochondria] + 5 FADH2 [mitochondria] + 10 H+ [mitochondria] + 10 NADH [mitochondria]. (No8), encoded by HADHB.
- 1.52877e-06 prot_Q16836 [extracellular] + pmet_HMR_3422 [mitochondria] => 11 acetyl-CoA [mitochondria] + 5 FADH2 [mitochondria] + 10 H+ [mitochondria] + 10 NADH [mitochondria]. (No9), encoded by HADH.
- 1.87688e-05 prot_P42765 [extracellular] + pmet_HMR_3422 [mitochondria] => 11 acetyl-CoA [mitochondria] + 5 FADH2 [mitochondria] + 10 H+ [mitochondria] + 10 NADH [mitochondria]. (No10), encoded by ACAA2.
- 2.86369e-08 prot_Q9H845 [extracellular] + pmet_HMR_3422 [mitochondria] => 11 acetyl-CoA [mitochondria] + 5 FADH2 [mitochondria] + 10 H+ [mitochondria] + 10 NADH [mitochondria]. (No11), encoded by ACAD9.
- 1.87688e-05 prot_P09110 [extracellular] + pmet_HMR_3423 [mitochondria] => 10 acetyl-CoA [mitochondria] + 7 FADH2 [mitochondria] + 9 H+ [mitochondria] + 9 NADH [mitochondria]. (No1), encoded by ACAA1.
- 1.37589e-06 prot_Q99714 [extracellular] + pmet_HMR_3423 [mitochondria] => 10 acetyl-CoA [mitochondria] + 7 FADH2 [mitochondria] + 9 H+ [mitochondria] + 9 NADH [mitochondria]. (No2), encoded by HSD17B10.
- 6.82501e-06 prot_P49748 [extracellular] + pmet_HMR_3423 [mitochondria] => 10 acetyl-CoA [mitochondria] + 7 FADH2 [mitochondria] + 9 H+ [mitochondria] + 9 NADH [mitochondria]. (No3), encoded by ACADVL.
- 2.38368e-06 prot_P40939 [extracellular] + pmet_HMR_3423 [mitochondria] => 10 acetyl-CoA [mitochondria] + 7 FADH2 [mitochondria] + 9 H+ [mitochondria] + 9 NADH [mitochondria]. (No4), encoded by HADHA.
- 0.000123457 prot_P28330 [extracellular] + pmet_HMR_3423 [mitochondria] => 10 acetyl-CoA [mitochondria] + 7 FADH2 [mitochondria] + 9 H+ [mitochondria] + 9 NADH [mitochondria]. (No5), encoded by ACADL.
- 1.44676e-05 prot_P11310 [extracellular] + pmet_HMR_3423 [mitochondria] => 10 acetyl-CoA [mitochondria] + 7 FADH2 [mitochondria] + 9 H+ [mitochondria] + 9 NADH [mitochondria]. (No6), encoded by ACADM.
- 4.90167e-08 prot_P30084 [extracellular] + pmet_HMR_3423 [mitochondria] => 10 acetyl-CoA [mitochondria] + 7 FADH2 [mitochondria] + 9 H+ [mitochondria] + 9 NADH [mitochondria]. (No7), encoded by ECHS1.
- 1.87688e-05 prot_P55084 [extracellular] + pmet_HMR_3423 [mitochondria] => 10 acetyl-CoA [mitochondria] + 7 FADH2 [mitochondria] + 9 H+ [mitochondria] + 9 NADH [mitochondria]. (No8), encoded by HADHB.
- 1.37589e-06 prot_Q16836 [extracellular] + pmet_HMR_3423 [mitochondria] => 10 acetyl-CoA [mitochondria] + 7 FADH2 [mitochondria] + 9 H+ [mitochondria] + 9 NADH [mitochondria]. (No9), encoded by HADH.
- 1.87688e-05 prot_P42765 [extracellular] + pmet_HMR_3423 [mitochondria] => 10 acetyl-CoA [mitochondria] + 7 FADH2 [mitochondria] + 9 H+ [mitochondria] + 9 NADH [mitochondria]. (No10), encoded by ACAA2.
- 2.86369e-08 prot_Q9H845 [extracellular] + pmet_HMR_3423 [mitochondria] => 10 acetyl-CoA [mitochondria] + 7 FADH2 [mitochondria] + 9 H+ [mitochondria] + 9 NADH [mitochondria]. (No11), encoded by ACAD9.
- 1.87688e-05 prot_P09110 [extracellular] + pmet_HMR_3424 [mitochondria] => 11 acetyl-CoA [mitochondria] + 8 FADH2 [mitochondria] + 10 H+ [mitochondria] + 10 NADH [mitochondria]. (No1), encoded by ACAA1.
- 1.52877e-06 prot_Q99714 [extracellular] + pmet_HMR_3424 [mitochondria] => 11 acetyl-CoA [mitochondria] + 8 FADH2 [mitochondria] + 10 H+ [mitochondria] + 10 NADH [mitochondria]. (No2), encoded by HSD17B10.
- 6.82501e-06 prot_P49748 [extracellular] + pmet_HMR_3424 [mitochondria] => 11 acetyl-CoA [mitochondria] + 8 FADH2 [mitochondria] + 10 H+ [mitochondria] + 10 NADH [mitochondria]. (No3), encoded by ACADVL.
- 2.38368e-06 prot_P40939 [extracellular] + pmet_HMR_3424 [mitochondria] => 11 acetyl-CoA [mitochondria] + 8 FADH2 [mitochondria] + 10 H+ [mitochondria] + 10 NADH [mitochondria]. (No4), encoded by HADHA.
- 0.000123457 prot_P28330 [extracellular] + pmet_HMR_3424 [mitochondria] => 11 acetyl-CoA [mitochondria] + 8 FADH2 [mitochondria] + 10 H+ [mitochondria] + 10 NADH [mitochondria]. (No5), encoded by ACADL.
- 1.44676e-05 prot_P11310 [extracellular] + pmet_HMR_3424 [mitochondria] => 11 acetyl-CoA [mitochondria] + 8 FADH2 [mitochondria] + 10 H+ [mitochondria] + 10 NADH [mitochondria]. (No6), encoded by ACADM.
- 4.90167e-08 prot_P30084 [extracellular] + pmet_HMR_3424 [mitochondria] => 11 acetyl-CoA [mitochondria] + 8 FADH2 [mitochondria] + 10 H+ [mitochondria] + 10 NADH [mitochondria]. (No7), encoded by ECHS1.
- 1.87688e-05 prot_P55084 [extracellular] + pmet_HMR_3424 [mitochondria] => 11 acetyl-CoA [mitochondria] + 8 FADH2 [mitochondria] + 10 H+ [mitochondria] + 10 NADH [mitochondria]. (No8), encoded by HADHB.
- 1.52877e-06 prot_Q16836 [extracellular] + pmet_HMR_3424 [mitochondria] => 11 acetyl-CoA [mitochondria] + 8 FADH2 [mitochondria] + 10 H+ [mitochondria] + 10 NADH [mitochondria]. (No9), encoded by HADH.
- 1.87688e-05 prot_P42765 [extracellular] + pmet_HMR_3424 [mitochondria] => 11 acetyl-CoA [mitochondria] + 8 FADH2 [mitochondria] + 10 H+ [mitochondria] + 10 NADH [mitochondria]. (No10), encoded by ACAA2.
- 2.86369e-08 prot_Q9H845 [extracellular] + pmet_HMR_3424 [mitochondria] => 11 acetyl-CoA [mitochondria] + 8 FADH2 [mitochondria] + 10 H+ [mitochondria] + 10 NADH [mitochondria]. (No11), encoded by ACAD9.
- 1.87688e-05 prot_P09110 [extracellular] + pmet_HMR_3425 [mitochondria] => 11 acetyl-CoA [mitochondria] + 7 FADH2 [mitochondria] + 10 H+ [mitochondria] + 10 NADH [mitochondria]. (No1), encoded by ACAA1.
- 1.52877e-06 prot_Q99714 [extracellular] + pmet_HMR_3425 [mitochondria] => 11 acetyl-CoA [mitochondria] + 7 FADH2 [mitochondria] + 10 H+ [mitochondria] + 10 NADH [mitochondria]. (No2), encoded by HSD17B10.
- 6.82501e-06 prot_P49748 [extracellular] + pmet_HMR_3425 [mitochondria] => 11 acetyl-CoA [mitochondria] + 7 FADH2 [mitochondria] + 10 H+ [mitochondria] + 10 NADH [mitochondria]. (No3), encoded by ACADVL.
- 2.38368e-06 prot_P40939 [extracellular] + pmet_HMR_3425 [mitochondria] => 11 acetyl-CoA [mitochondria] + 7 FADH2 [mitochondria] + 10 H+ [mitochondria] + 10 NADH [mitochondria]. (No4), encoded by HADHA.
- 0.000123457 prot_P28330 [extracellular] + pmet_HMR_3425 [mitochondria] => 11 acetyl-CoA [mitochondria] + 7 FADH2 [mitochondria] + 10 H+ [mitochondria] + 10 NADH [mitochondria]. (No5), encoded by ACADL.
- 1.44676e-05 prot_P11310 [extracellular] + pmet_HMR_3425 [mitochondria] => 11 acetyl-CoA [mitochondria] + 7 FADH2 [mitochondria] + 10 H+ [mitochondria] + 10 NADH [mitochondria]. (No6), encoded by ACADM.
- 4.90167e-08 prot_P30084 [extracellular] + pmet_HMR_3425 [mitochondria] => 11 acetyl-CoA [mitochondria] + 7 FADH2 [mitochondria] + 10 H+ [mitochondria] + 10 NADH [mitochondria]. (No7), encoded by ECHS1.
- 1.87688e-05 prot_P55084 [extracellular] + pmet_HMR_3425 [mitochondria] => 11 acetyl-CoA [mitochondria] + 7 FADH2 [mitochondria] + 10 H+ [mitochondria] + 10 NADH [mitochondria]. (No8), encoded by HADHB.
- 1.52877e-06 prot_Q16836 [extracellular] + pmet_HMR_3425 [mitochondria] => 11 acetyl-CoA [mitochondria] + 7 FADH2 [mitochondria] + 10 H+ [mitochondria] + 10 NADH [mitochondria]. (No9), encoded by HADH.
- 1.87688e-05 prot_P42765 [extracellular] + pmet_HMR_3425 [mitochondria] => 11 acetyl-CoA [mitochondria] + 7 FADH2 [mitochondria] + 10 H+ [mitochondria] + 10 NADH [mitochondria]. (No10), encoded by ACAA2.
- 2.86369e-08 prot_Q9H845 [extracellular] + pmet_HMR_3425 [mitochondria] => 11 acetyl-CoA [mitochondria] + 7 FADH2 [mitochondria] + 10 H+ [mitochondria] + 10 NADH [mitochondria]. (No11), encoded by ACAD9.
- 1.87688e-05 prot_P09110 [extracellular] + pmet_HMR_3426 [mitochondria] => 9 acetyl-CoA [mitochondria] + 5 FADH2 [mitochondria] + 8 H+ [mitochondria] + 8 NADH [mitochondria]. (No1), encoded by ACAA1.
- 1.22302e-06 prot_Q99714 [extracellular] + pmet_HMR_3426 [mitochondria] => 9 acetyl-CoA [mitochondria] + 5 FADH2 [mitochondria] + 8 H+ [mitochondria] + 8 NADH [mitochondria]. (No2), encoded by HSD17B10.
- 6.82501e-06 prot_P49748 [extracellular] + pmet_HMR_3426 [mitochondria] => 9 acetyl-CoA [mitochondria] + 5 FADH2 [mitochondria] + 8 H+ [mitochondria] + 8 NADH [mitochondria]. (No3), encoded by ACADVL.
- 2.38368e-06 prot_P40939 [extracellular] + pmet_HMR_3426 [mitochondria] => 9 acetyl-CoA [mitochondria] + 5 FADH2 [mitochondria] + 8 H+ [mitochondria] + 8 NADH [mitochondria]. (No4), encoded by HADHA.
- 0.000123457 prot_P28330 [extracellular] + pmet_HMR_3426 [mitochondria] => 9 acetyl-CoA [mitochondria] + 5 FADH2 [mitochondria] + 8 H+ [mitochondria] + 8 NADH [mitochondria]. (No5), encoded by ACADL.
- 1.44676e-05 prot_P11310 [extracellular] + pmet_HMR_3426 [mitochondria] => 9 acetyl-CoA [mitochondria] + 5 FADH2 [mitochondria] + 8 H+ [mitochondria] + 8 NADH [mitochondria]. (No6), encoded by ACADM.
- 4.90167e-08 prot_P30084 [extracellular] + pmet_HMR_3426 [mitochondria] => 9 acetyl-CoA [mitochondria] + 5 FADH2 [mitochondria] + 8 H+ [mitochondria] + 8 NADH [mitochondria]. (No7), encoded by ECHS1.
- 1.87688e-05 prot_P55084 [extracellular] + pmet_HMR_3426 [mitochondria] => 9 acetyl-CoA [mitochondria] + 5 FADH2 [mitochondria] + 8 H+ [mitochondria] + 8 NADH [mitochondria]. (No8), encoded by HADHB.
- 1.22302e-06 prot_Q16836 [extracellular] + pmet_HMR_3426 [mitochondria] => 9 acetyl-CoA [mitochondria] + 5 FADH2 [mitochondria] + 8 H+ [mitochondria] + 8 NADH [mitochondria]. (No9), encoded by HADH.
- 1.87688e-05 prot_P42765 [extracellular] + pmet_HMR_3426 [mitochondria] => 9 acetyl-CoA [mitochondria] + 5 FADH2 [mitochondria] + 8 H+ [mitochondria] + 8 NADH [mitochondria]. (No10), encoded by ACAA2.
- 2.86369e-08 prot_Q9H845 [extracellular] + pmet_HMR_3426 [mitochondria] => 9 acetyl-CoA [mitochondria] + 5 FADH2 [mitochondria] + 8 H+ [mitochondria] + 8 NADH [mitochondria]. (No11), encoded by ACAD9.
- 1.87688e-05 prot_P09110 [extracellular] + pmet_HMR_9719 [mitochondria] => 9 acetyl-CoA [mitochondria] + 4 FADH2 [mitochondria] + 8 H+ [mitochondria] + 8 NADH [mitochondria]. (No1), encoded by ACAA1.
- 1.22302e-06 prot_Q99714 [extracellular] + pmet_HMR_9719 [mitochondria] => 9 acetyl-CoA [mitochondria] + 4 FADH2 [mitochondria] + 8 H+ [mitochondria] + 8 NADH [mitochondria]. (No2), encoded by HSD17B10.
- 6.82501e-06 prot_P49748 [extracellular] + pmet_HMR_9719 [mitochondria] => 9 acetyl-CoA [mitochondria] + 4 FADH2 [mitochondria] + 8 H+ [mitochondria] + 8 NADH [mitochondria]. (No3), encoded by ACADVL.
- 2.38368e-06 prot_P40939 [extracellular] + pmet_HMR_9719 [mitochondria] => 9 acetyl-CoA [mitochondria] + 4 FADH2 [mitochondria] + 8 H+ [mitochondria] + 8 NADH [mitochondria]. (No4), encoded by HADHA.
- 0.000123457 prot_P28330 [extracellular] + pmet_HMR_9719 [mitochondria] => 9 acetyl-CoA [mitochondria] + 4 FADH2 [mitochondria] + 8 H+ [mitochondria] + 8 NADH [mitochondria]. (No5), encoded by ACADL.
- 1.44676e-05 prot_P11310 [extracellular] + pmet_HMR_9719 [mitochondria] => 9 acetyl-CoA [mitochondria] + 4 FADH2 [mitochondria] + 8 H+ [mitochondria] + 8 NADH [mitochondria]. (No6), encoded by ACADM.
- 4.90167e-08 prot_P30084 [extracellular] + pmet_HMR_9719 [mitochondria] => 9 acetyl-CoA [mitochondria] + 4 FADH2 [mitochondria] + 8 H+ [mitochondria] + 8 NADH [mitochondria]. (No7), encoded by ECHS1.
- 1.87688e-05 prot_P55084 [extracellular] + pmet_HMR_9719 [mitochondria] => 9 acetyl-CoA [mitochondria] + 4 FADH2 [mitochondria] + 8 H+ [mitochondria] + 8 NADH [mitochondria]. (No8), encoded by HADHB.
- 1.22302e-06 prot_Q16836 [extracellular] + pmet_HMR_9719 [mitochondria] => 9 acetyl-CoA [mitochondria] + 4 FADH2 [mitochondria] + 8 H+ [mitochondria] + 8 NADH [mitochondria]. (No9), encoded by HADH.
- 1.87688e-05 prot_P42765 [extracellular] + pmet_HMR_9719 [mitochondria] => 9 acetyl-CoA [mitochondria] + 4 FADH2 [mitochondria] + 8 H+ [mitochondria] + 8 NADH [mitochondria]. (No10), encoded by ACAA2.
- 2.86369e-08 prot_Q9H845 [extracellular] + pmet_HMR_9719 [mitochondria] => 9 acetyl-CoA [mitochondria] + 4 FADH2 [mitochondria] + 8 H+ [mitochondria] + 8 NADH [mitochondria]. (No11), encoded by ACAD9.
- 1.87688e-05 prot_P09110 [extracellular] + pmet_HMR_3427 [mitochondria] => 10 acetyl-CoA [mitochondria] + 5 FADH2 [mitochondria] + 9 H+ [mitochondria] + 9 NADH [mitochondria]. (No1), encoded by ACAA1.
- 1.37589e-06 prot_Q99714 [extracellular] + pmet_HMR_3427 [mitochondria] => 10 acetyl-CoA [mitochondria] + 5 FADH2 [mitochondria] + 9 H+ [mitochondria] + 9 NADH [mitochondria]. (No2), encoded by HSD17B10.
- 6.82501e-06 prot_P49748 [extracellular] + pmet_HMR_3427 [mitochondria] => 10 acetyl-CoA [mitochondria] + 5 FADH2 [mitochondria] + 9 H+ [mitochondria] + 9 NADH [mitochondria]. (No3), encoded by ACADVL.
- 2.38368e-06 prot_P40939 [extracellular] + pmet_HMR_3427 [mitochondria] => 10 acetyl-CoA [mitochondria] + 5 FADH2 [mitochondria] + 9 H+ [mitochondria] + 9 NADH [mitochondria]. (No4), encoded by HADHA.
- 0.000123457 prot_P28330 [extracellular] + pmet_HMR_3427 [mitochondria] => 10 acetyl-CoA [mitochondria] + 5 FADH2 [mitochondria] + 9 H+ [mitochondria] + 9 NADH [mitochondria]. (No5), encoded by ACADL.
- 1.44676e-05 prot_P11310 [extracellular] + pmet_HMR_3427 [mitochondria] => 10 acetyl-CoA [mitochondria] + 5 FADH2 [mitochondria] + 9 H+ [mitochondria] + 9 NADH [mitochondria]. (No6), encoded by ACADM.
- 4.90167e-08 prot_P30084 [extracellular] + pmet_HMR_3427 [mitochondria] => 10 acetyl-CoA [mitochondria] + 5 FADH2 [mitochondria] + 9 H+ [mitochondria] + 9 NADH [mitochondria]. (No7), encoded by ECHS1.
- 1.87688e-05 prot_P55084 [extracellular] + pmet_HMR_3427 [mitochondria] => 10 acetyl-CoA [mitochondria] + 5 FADH2 [mitochondria] + 9 H+ [mitochondria] + 9 NADH [mitochondria]. (No8), encoded by HADHB.
- 1.37589e-06 prot_Q16836 [extracellular] + pmet_HMR_3427 [mitochondria] => 10 acetyl-CoA [mitochondria] + 5 FADH2 [mitochondria] + 9 H+ [mitochondria] + 9 NADH [mitochondria]. (No9), encoded by HADH.
- 1.87688e-05 prot_P42765 [extracellular] + pmet_HMR_3427 [mitochondria] => 10 acetyl-CoA [mitochondria] + 5 FADH2 [mitochondria] + 9 H+ [mitochondria] + 9 NADH [mitochondria]. (No10), encoded by ACAA2.
- 2.86369e-08 prot_Q9H845 [extracellular] + pmet_HMR_3427 [mitochondria] => 10 acetyl-CoA [mitochondria] + 5 FADH2 [mitochondria] + 9 H+ [mitochondria] + 9 NADH [mitochondria]. (No11), encoded by ACAD9.
- 1.87688e-05 prot_P09110 [extracellular] + pmet_HMR_3428 [mitochondria] => 10 acetyl-CoA [mitochondria] + 4 FADH2 [mitochondria] + 9 H+ [mitochondria] + 9 NADH [mitochondria]. (No1), encoded by ACAA1.
- 1.37589e-06 prot_Q99714 [extracellular] + pmet_HMR_3428 [mitochondria] => 10 acetyl-CoA [mitochondria] + 4 FADH2 [mitochondria] + 9 H+ [mitochondria] + 9 NADH [mitochondria]. (No2), encoded by HSD17B10.
- 6.82501e-06 prot_P49748 [extracellular] + pmet_HMR_3428 [mitochondria] => 10 acetyl-CoA [mitochondria] + 4 FADH2 [mitochondria] + 9 H+ [mitochondria] + 9 NADH [mitochondria]. (No3), encoded by ACADVL.
- 2.38368e-06 prot_P40939 [extracellular] + pmet_HMR_3428 [mitochondria] => 10 acetyl-CoA [mitochondria] + 4 FADH2 [mitochondria] + 9 H+ [mitochondria] + 9 NADH [mitochondria]. (No4), encoded by HADHA.
- 0.000123457 prot_P28330 [extracellular] + pmet_HMR_3428 [mitochondria] => 10 acetyl-CoA [mitochondria] + 4 FADH2 [mitochondria] + 9 H+ [mitochondria] + 9 NADH [mitochondria]. (No5), encoded by ACADL.
- 1.44676e-05 prot_P11310 [extracellular] + pmet_HMR_3428 [mitochondria] => 10 acetyl-CoA [mitochondria] + 4 FADH2 [mitochondria] + 9 H+ [mitochondria] + 9 NADH [mitochondria]. (No6), encoded by ACADM.
- 4.90167e-08 prot_P30084 [extracellular] + pmet_HMR_3428 [mitochondria] => 10 acetyl-CoA [mitochondria] + 4 FADH2 [mitochondria] + 9 H+ [mitochondria] + 9 NADH [mitochondria]. (No7), encoded by ECHS1.
- 1.87688e-05 prot_P55084 [extracellular] + pmet_HMR_3428 [mitochondria] => 10 acetyl-CoA [mitochondria] + 4 FADH2 [mitochondria] + 9 H+ [mitochondria] + 9 NADH [mitochondria]. (No8), encoded by HADHB.
- 1.37589e-06 prot_Q16836 [extracellular] + pmet_HMR_3428 [mitochondria] => 10 acetyl-CoA [mitochondria] + 4 FADH2 [mitochondria] + 9 H+ [mitochondria] + 9 NADH [mitochondria]. (No9), encoded by HADH.
- 1.87688e-05 prot_P42765 [extracellular] + pmet_HMR_3428 [mitochondria] => 10 acetyl-CoA [mitochondria] + 4 FADH2 [mitochondria] + 9 H+ [mitochondria] + 9 NADH [mitochondria]. (No10), encoded by ACAA2.
- 2.86369e-08 prot_Q9H845 [extracellular] + pmet_HMR_3428 [mitochondria] => 10 acetyl-CoA [mitochondria] + 4 FADH2 [mitochondria] + 9 H+ [mitochondria] + 9 NADH [mitochondria]. (No11), encoded by ACAD9.
- 1.87688e-05 prot_P09110 [extracellular] + pmet_HMR_3429 [mitochondria] => 11 acetyl-CoA [mitochondria] + 5 FADH2 [mitochondria] + 10 H+ [mitochondria] + 10 NADH [mitochondria]. (No1), encoded by ACAA1.
- 1.52877e-06 prot_Q99714 [extracellular] + pmet_HMR_3429 [mitochondria] => 11 acetyl-CoA [mitochondria] + 5 FADH2 [mitochondria] + 10 H+ [mitochondria] + 10 NADH [mitochondria]. (No2), encoded by HSD17B10.
- 6.82501e-06 prot_P49748 [extracellular] + pmet_HMR_3429 [mitochondria] => 11 acetyl-CoA [mitochondria] + 5 FADH2 [mitochondria] + 10 H+ [mitochondria] + 10 NADH [mitochondria]. (No3), encoded by ACADVL.
- 2.38368e-06 prot_P40939 [extracellular] + pmet_HMR_3429 [mitochondria] => 11 acetyl-CoA [mitochondria] + 5 FADH2 [mitochondria] + 10 H+ [mitochondria] + 10 NADH [mitochondria]. (No4), encoded by HADHA.
- 0.000123457 prot_P28330 [extracellular] + pmet_HMR_3429 [mitochondria] => 11 acetyl-CoA [mitochondria] + 5 FADH2 [mitochondria] + 10 H+ [mitochondria] + 10 NADH [mitochondria]. (No5), encoded by ACADL.
- 1.44676e-05 prot_P11310 [extracellular] + pmet_HMR_3429 [mitochondria] => 11 acetyl-CoA [mitochondria] + 5 FADH2 [mitochondria] + 10 H+ [mitochondria] + 10 NADH [mitochondria]. (No6), encoded by ACADM.
- 4.90167e-08 prot_P30084 [extracellular] + pmet_HMR_3429 [mitochondria] => 11 acetyl-CoA [mitochondria] + 5 FADH2 [mitochondria] + 10 H+ [mitochondria] + 10 NADH [mitochondria]. (No7), encoded by ECHS1.
- 1.87688e-05 prot_P55084 [extracellular] + pmet_HMR_3429 [mitochondria] => 11 acetyl-CoA [mitochondria] + 5 FADH2 [mitochondria] + 10 H+ [mitochondria] + 10 NADH [mitochondria]. (No8), encoded by HADHB.
- 1.52877e-06 prot_Q16836 [extracellular] + pmet_HMR_3429 [mitochondria] => 11 acetyl-CoA [mitochondria] + 5 FADH2 [mitochondria] + 10 H+ [mitochondria] + 10 NADH [mitochondria]. (No9), encoded by HADH.
- 1.87688e-05 prot_P42765 [extracellular] + pmet_HMR_3429 [mitochondria] => 11 acetyl-CoA [mitochondria] + 5 FADH2 [mitochondria] + 10 H+ [mitochondria] + 10 NADH [mitochondria]. (No10), encoded by ACAA2.
- 2.86369e-08 prot_Q9H845 [extracellular] + pmet_HMR_3429 [mitochondria] => 11 acetyl-CoA [mitochondria] + 5 FADH2 [mitochondria] + 10 H+ [mitochondria] + 10 NADH [mitochondria]. (No11), encoded by ACAD9.
- 1.87688e-05 prot_P09110 [extracellular] + pmet_HMR_3430 [mitochondria] => 11 acetyl-CoA [mitochondria] + 4 FADH2 [mitochondria] + 10 H+ [mitochondria] + 10 NADH [mitochondria]. (No1), encoded by ACAA1.
- 1.52877e-06 prot_Q99714 [extracellular] + pmet_HMR_3430 [mitochondria] => 11 acetyl-CoA [mitochondria] + 4 FADH2 [mitochondria] + 10 H+ [mitochondria] + 10 NADH [mitochondria]. (No2), encoded by HSD17B10.
- 6.82501e-06 prot_P49748 [extracellular] + pmet_HMR_3430 [mitochondria] => 11 acetyl-CoA [mitochondria] + 4 FADH2 [mitochondria] + 10 H+ [mitochondria] + 10 NADH [mitochondria]. (No3), encoded by ACADVL.
- 2.38368e-06 prot_P40939 [extracellular] + pmet_HMR_3430 [mitochondria] => 11 acetyl-CoA [mitochondria] + 4 FADH2 [mitochondria] + 10 H+ [mitochondria] + 10 NADH [mitochondria]. (No4), encoded by HADHA.
- 0.000123457 prot_P28330 [extracellular] + pmet_HMR_3430 [mitochondria] => 11 acetyl-CoA [mitochondria] + 4 FADH2 [mitochondria] + 10 H+ [mitochondria] + 10 NADH [mitochondria]. (No5), encoded by ACADL.
- 1.44676e-05 prot_P11310 [extracellular] + pmet_HMR_3430 [mitochondria] => 11 acetyl-CoA [mitochondria] + 4 FADH2 [mitochondria] + 10 H+ [mitochondria] + 10 NADH [mitochondria]. (No6), encoded by ACADM.
- 4.90167e-08 prot_P30084 [extracellular] + pmet_HMR_3430 [mitochondria] => 11 acetyl-CoA [mitochondria] + 4 FADH2 [mitochondria] + 10 H+ [mitochondria] + 10 NADH [mitochondria]. (No7), encoded by ECHS1.
- 1.87688e-05 prot_P55084 [extracellular] + pmet_HMR_3430 [mitochondria] => 11 acetyl-CoA [mitochondria] + 4 FADH2 [mitochondria] + 10 H+ [mitochondria] + 10 NADH [mitochondria]. (No8), encoded by HADHB.
- 1.52877e-06 prot_Q16836 [extracellular] + pmet_HMR_3430 [mitochondria] => 11 acetyl-CoA [mitochondria] + 4 FADH2 [mitochondria] + 10 H+ [mitochondria] + 10 NADH [mitochondria]. (No9), encoded by HADH.
- 1.87688e-05 prot_P42765 [extracellular] + pmet_HMR_3430 [mitochondria] => 11 acetyl-CoA [mitochondria] + 4 FADH2 [mitochondria] + 10 H+ [mitochondria] + 10 NADH [mitochondria]. (No10), encoded by ACAA2.
- 2.86369e-08 prot_Q9H845 [extracellular] + pmet_HMR_3430 [mitochondria] => 11 acetyl-CoA [mitochondria] + 4 FADH2 [mitochondria] + 10 H+ [mitochondria] + 10 NADH [mitochondria]. (No11), encoded by ACAD9.
- 1.87688e-05 prot_P09110 [extracellular] + pmet_HMR_3431 [mitochondria] => 10 acetyl-CoA [mitochondria] + 6 FADH2 [mitochondria] + 9 H+ [mitochondria] + 9 NADH [mitochondria]. (No1), encoded by ACAA1.
- 1.37589e-06 prot_Q99714 [extracellular] + pmet_HMR_3431 [mitochondria] => 10 acetyl-CoA [mitochondria] + 6 FADH2 [mitochondria] + 9 H+ [mitochondria] + 9 NADH [mitochondria]. (No2), encoded by HSD17B10.
- 6.82501e-06 prot_P49748 [extracellular] + pmet_HMR_3431 [mitochondria] => 10 acetyl-CoA [mitochondria] + 6 FADH2 [mitochondria] + 9 H+ [mitochondria] + 9 NADH [mitochondria]. (No3), encoded by ACADVL.
- 2.38368e-06 prot_P40939 [extracellular] + pmet_HMR_3431 [mitochondria] => 10 acetyl-CoA [mitochondria] + 6 FADH2 [mitochondria] + 9 H+ [mitochondria] + 9 NADH [mitochondria]. (No4), encoded by HADHA.
- 0.000123457 prot_P28330 [extracellular] + pmet_HMR_3431 [mitochondria] => 10 acetyl-CoA [mitochondria] + 6 FADH2 [mitochondria] + 9 H+ [mitochondria] + 9 NADH [mitochondria]. (No5), encoded by ACADL.
- 1.44676e-05 prot_P11310 [extracellular] + pmet_HMR_3431 [mitochondria] => 10 acetyl-CoA [mitochondria] + 6 FADH2 [mitochondria] + 9 H+ [mitochondria] + 9 NADH [mitochondria]. (No6), encoded by ACADM.
- 4.90167e-08 prot_P30084 [extracellular] + pmet_HMR_3431 [mitochondria] => 10 acetyl-CoA [mitochondria] + 6 FADH2 [mitochondria] + 9 H+ [mitochondria] + 9 NADH [mitochondria]. (No7), encoded by ECHS1.
- 1.87688e-05 prot_P55084 [extracellular] + pmet_HMR_3431 [mitochondria] => 10 acetyl-CoA [mitochondria] + 6 FADH2 [mitochondria] + 9 H+ [mitochondria] + 9 NADH [mitochondria]. (No8), encoded by HADHB.
- 1.37589e-06 prot_Q16836 [extracellular] + pmet_HMR_3431 [mitochondria] => 10 acetyl-CoA [mitochondria] + 6 FADH2 [mitochondria] + 9 H+ [mitochondria] + 9 NADH [mitochondria]. (No9), encoded by HADH.
- 1.87688e-05 prot_P42765 [extracellular] + pmet_HMR_3431 [mitochondria] => 10 acetyl-CoA [mitochondria] + 6 FADH2 [mitochondria] + 9 H+ [mitochondria] + 9 NADH [mitochondria]. (No10), encoded by ACAA2.
- 2.86369e-08 prot_Q9H845 [extracellular] + pmet_HMR_3431 [mitochondria] => 10 acetyl-CoA [mitochondria] + 6 FADH2 [mitochondria] + 9 H+ [mitochondria] + 9 NADH [mitochondria]. (No11), encoded by ACAD9.
- 1.87688e-05 prot_P09110 [extracellular] + pmet_HMR_3432 [mitochondria] => 11 acetyl-CoA [mitochondria] + 7 FADH2 [mitochondria] + 10 H+ [mitochondria] + 10 NADH [mitochondria]. (No1), encoded by ACAA1.
- 1.52877e-06 prot_Q99714 [extracellular] + pmet_HMR_3432 [mitochondria] => 11 acetyl-CoA [mitochondria] + 7 FADH2 [mitochondria] + 10 H+ [mitochondria] + 10 NADH [mitochondria]. (No2), encoded by HSD17B10.
- 6.82501e-06 prot_P49748 [extracellular] + pmet_HMR_3432 [mitochondria] => 11 acetyl-CoA [mitochondria] + 7 FADH2 [mitochondria] + 10 H+ [mitochondria] + 10 NADH [mitochondria]. (No3), encoded by ACADVL.
- 2.38368e-06 prot_P40939 [extracellular] + pmet_HMR_3432 [mitochondria] => 11 acetyl-CoA [mitochondria] + 7 FADH2 [mitochondria] + 10 H+ [mitochondria] + 10 NADH [mitochondria]. (No4), encoded by HADHA.
- 0.000123457 prot_P28330 [extracellular] + pmet_HMR_3432 [mitochondria] => 11 acetyl-CoA [mitochondria] + 7 FADH2 [mitochondria] + 10 H+ [mitochondria] + 10 NADH [mitochondria]. (No5), encoded by ACADL.
- 1.44676e-05 prot_P11310 [extracellular] + pmet_HMR_3432 [mitochondria] => 11 acetyl-CoA [mitochondria] + 7 FADH2 [mitochondria] + 10 H+ [mitochondria] + 10 NADH [mitochondria]. (No6), encoded by ACADM.
- 4.90167e-08 prot_P30084 [extracellular] + pmet_HMR_3432 [mitochondria] => 11 acetyl-CoA [mitochondria] + 7 FADH2 [mitochondria] + 10 H+ [mitochondria] + 10 NADH [mitochondria]. (No7), encoded by ECHS1.
- 1.87688e-05 prot_P55084 [extracellular] + pmet_HMR_3432 [mitochondria] => 11 acetyl-CoA [mitochondria] + 7 FADH2 [mitochondria] + 10 H+ [mitochondria] + 10 NADH [mitochondria]. (No8), encoded by HADHB.
- 1.52877e-06 prot_Q16836 [extracellular] + pmet_HMR_3432 [mitochondria] => 11 acetyl-CoA [mitochondria] + 7 FADH2 [mitochondria] + 10 H+ [mitochondria] + 10 NADH [mitochondria]. (No9), encoded by HADH.
- 1.87688e-05 prot_P42765 [extracellular] + pmet_HMR_3432 [mitochondria] => 11 acetyl-CoA [mitochondria] + 7 FADH2 [mitochondria] + 10 H+ [mitochondria] + 10 NADH [mitochondria]. (No10), encoded by ACAA2.
- 2.86369e-08 prot_Q9H845 [extracellular] + pmet_HMR_3432 [mitochondria] => 11 acetyl-CoA [mitochondria] + 7 FADH2 [mitochondria] + 10 H+ [mitochondria] + 10 NADH [mitochondria]. (No11), encoded by ACAD9.
- 1.87688e-05 prot_P09110 [extracellular] + pmet_HMR_3433 [mitochondria] => 11 acetyl-CoA [mitochondria] + 6 FADH2 [mitochondria] + 10 H+ [mitochondria] + 10 NADH [mitochondria]. (No1), encoded by ACAA1.
- 1.52877e-06 prot_Q99714 [extracellular] + pmet_HMR_3433 [mitochondria] => 11 acetyl-CoA [mitochondria] + 6 FADH2 [mitochondria] + 10 H+ [mitochondria] + 10 NADH [mitochondria]. (No2), encoded by HSD17B10.
- 6.82501e-06 prot_P49748 [extracellular] + pmet_HMR_3433 [mitochondria] => 11 acetyl-CoA [mitochondria] + 6 FADH2 [mitochondria] + 10 H+ [mitochondria] + 10 NADH [mitochondria]. (No3), encoded by ACADVL.
- 2.38368e-06 prot_P40939 [extracellular] + pmet_HMR_3433 [mitochondria] => 11 acetyl-CoA [mitochondria] + 6 FADH2 [mitochondria] + 10 H+ [mitochondria] + 10 NADH [mitochondria]. (No4), encoded by HADHA.
- 0.000123457 prot_P28330 [extracellular] + pmet_HMR_3433 [mitochondria] => 11 acetyl-CoA [mitochondria] + 6 FADH2 [mitochondria] + 10 H+ [mitochondria] + 10 NADH [mitochondria]. (No5), encoded by ACADL.
- 1.44676e-05 prot_P11310 [extracellular] + pmet_HMR_3433 [mitochondria] => 11 acetyl-CoA [mitochondria] + 6 FADH2 [mitochondria] + 10 H+ [mitochondria] + 10 NADH [mitochondria]. (No6), encoded by ACADM.
- 4.90167e-08 prot_P30084 [extracellular] + pmet_HMR_3433 [mitochondria] => 11 acetyl-CoA [mitochondria] + 6 FADH2 [mitochondria] + 10 H+ [mitochondria] + 10 NADH [mitochondria]. (No7), encoded by ECHS1.
- 1.87688e-05 prot_P55084 [extracellular] + pmet_HMR_3433 [mitochondria] => 11 acetyl-CoA [mitochondria] + 6 FADH2 [mitochondria] + 10 H+ [mitochondria] + 10 NADH [mitochondria]. (No8), encoded by HADHB.
- 1.52877e-06 prot_Q16836 [extracellular] + pmet_HMR_3433 [mitochondria] => 11 acetyl-CoA [mitochondria] + 6 FADH2 [mitochondria] + 10 H+ [mitochondria] + 10 NADH [mitochondria]. (No9), encoded by HADH.
- 1.87688e-05 prot_P42765 [extracellular] + pmet_HMR_3433 [mitochondria] => 11 acetyl-CoA [mitochondria] + 6 FADH2 [mitochondria] + 10 H+ [mitochondria] + 10 NADH [mitochondria]. (No10), encoded by ACAA2.
- 2.86369e-08 prot_Q9H845 [extracellular] + pmet_HMR_3433 [mitochondria] => 11 acetyl-CoA [mitochondria] + 6 FADH2 [mitochondria] + 10 H+ [mitochondria] + 10 NADH [mitochondria]. (No11), encoded by ACAD9.
- 6.82501e-06 prot_P49748 [extracellular] + pmet_HMR_3170 [mitochondria] => (2E)-heneicosenoyl-CoA [mitochondria] + FADH2 [mitochondria]. (No1), encoded by ACADVL.
- 0.000123457 prot_P28330 [extracellular] + pmet_HMR_3170 [mitochondria] => (2E)-heneicosenoyl-CoA [mitochondria] + FADH2 [mitochondria]. (No2), encoded by ACADL.
- 1.44676e-05 prot_P11310 [extracellular] + pmet_HMR_3170 [mitochondria] => (2E)-heneicosenoyl-CoA [mitochondria] + FADH2 [mitochondria]. (No3), encoded by ACADM.
- 2.86369e-08 prot_Q9H845 [extracellular] + pmet_HMR_3170 [mitochondria] => (2E)-heneicosenoyl-CoA [mitochondria] + FADH2 [mitochondria]. (No4), encoded by ACAD9.
- 2.38368e-06 prot_P40939 [extracellular] + pmet_HMR_3171 [mitochondria] => 3-hydroxyheneicosanoyl-CoA [mitochondria]. (No1), encoded by HADHA.
- 4.90167e-08 prot_P30084 [extracellular] + pmet_HMR_3171 [mitochondria] => 3-hydroxyheneicosanoyl-CoA [mitochondria]. (No2), encoded by ECHS1.
- 1.52877e-07 prot_Q99714 [extracellular] + pmet_HMR_3172 [mitochondria] => 3-oxoheneicosanoyl-CoA [mitochondria] + H+ [mitochondria] + NADH [mitochondria]. (No1), encoded by HSD17B10.
- 2.38368e-06 prot_P40939 [extracellular] + pmet_HMR_3172 [mitochondria] => 3-oxoheneicosanoyl-CoA [mitochondria] + H+ [mitochondria] + NADH [mitochondria]. (No2), encoded by HADHA.
- 1.52877e-07 prot_Q16836 [extracellular] + pmet_HMR_3172 [mitochondria] => 3-oxoheneicosanoyl-CoA [mitochondria] + H+ [mitochondria] + NADH [mitochondria]. (No3), encoded by HADH.
- 2.38368e-06 prot_P40939 [extracellular] + pmet_HMR_3173 [mitochondria] => acetyl-CoA [mitochondria] + nonadecanoyl-CoA [mitochondria]. (No1), encoded by HADHA.
- 1.87688e-05 prot_P55084 [extracellular] + pmet_HMR_3173 [mitochondria] => acetyl-CoA [mitochondria] + nonadecanoyl-CoA [mitochondria]. (No2), encoded by HADHB.
- 1.87688e-05 prot_P42765 [extracellular] + pmet_HMR_3173 [mitochondria] => acetyl-CoA [mitochondria] + nonadecanoyl-CoA [mitochondria]. (No3), encoded by ACAA2.
- 6.82501e-06 prot_P49748 [extracellular] + pmet_HMR_3174 [mitochondria] => (2E)-nonadecenoyl-CoA [mitochondria] + FADH2 [mitochondria]. (No1), encoded by ACADVL.
- 0.000123457 prot_P28330 [extracellular] + pmet_HMR_3174 [mitochondria] => (2E)-nonadecenoyl-CoA [mitochondria] + FADH2 [mitochondria]. (No2), encoded by ACADL.
- 1.44676e-05 prot_P11310 [extracellular] + pmet_HMR_3174 [mitochondria] => (2E)-nonadecenoyl-CoA [mitochondria] + FADH2 [mitochondria]. (No3), encoded by ACADM.
- 2.86369e-08 prot_Q9H845 [extracellular] + pmet_HMR_3174 [mitochondria] => (2E)-nonadecenoyl-CoA [mitochondria] + FADH2 [mitochondria]. (No4), encoded by ACAD9.
- 2.38368e-06 prot_P40939 [extracellular] + pmet_HMR_3175 [mitochondria] => 3-hydroxynonadecanoyl-CoA [mitochondria]. (No1), encoded by HADHA.
- 4.90167e-08 prot_P30084 [extracellular] + pmet_HMR_3175 [mitochondria] => 3-hydroxynonadecanoyl-CoA [mitochondria]. (No2), encoded by ECHS1.
- 1.52877e-07 prot_Q99714 [extracellular] + pmet_HMR_3176 [mitochondria] => 3-oxononadecanoyl-CoA [mitochondria] + H+ [mitochondria] + NADH [mitochondria]. (No1), encoded by HSD17B10.
- 2.38368e-06 prot_P40939 [extracellular] + pmet_HMR_3176 [mitochondria] => 3-oxononadecanoyl-CoA [mitochondria] + H+ [mitochondria] + NADH [mitochondria]. (No2), encoded by HADHA.
- 1.52877e-07 prot_Q16836 [extracellular] + pmet_HMR_3176 [mitochondria] => 3-oxononadecanoyl-CoA [mitochondria] + H+ [mitochondria] + NADH [mitochondria]. (No3), encoded by HADH.
- 2.38368e-06 prot_P40939 [extracellular] + pmet_HMR_3177 [mitochondria] => acetyl-CoA [mitochondria] + heptadecanoyl-CoA [mitochondria]. (No1), encoded by HADHA.
- 1.87688e-05 prot_P55084 [extracellular] + pmet_HMR_3177 [mitochondria] => acetyl-CoA [mitochondria] + heptadecanoyl-CoA [mitochondria]. (No2), encoded by HADHB.
- 1.87688e-05 prot_P42765 [extracellular] + pmet_HMR_3177 [mitochondria] => acetyl-CoA [mitochondria] + heptadecanoyl-CoA [mitochondria]. (No3), encoded by ACAA2.
- 6.82501e-06 prot_P49748 [extracellular] + pmet_HMR_3178 [mitochondria] => (2E)-heptadecenoyl-CoA [mitochondria] + FADH2 [mitochondria]. (No1), encoded by ACADVL.
- 0.000123457 prot_P28330 [extracellular] + pmet_HMR_3178 [mitochondria] => (2E)-heptadecenoyl-CoA [mitochondria] + FADH2 [mitochondria]. (No2), encoded by ACADL.
- 1.44676e-05 prot_P11310 [extracellular] + pmet_HMR_3178 [mitochondria] => (2E)-heptadecenoyl-CoA [mitochondria] + FADH2 [mitochondria]. (No3), encoded by ACADM.
- 2.86369e-08 prot_Q9H845 [extracellular] + pmet_HMR_3178 [mitochondria] => (2E)-heptadecenoyl-CoA [mitochondria] + FADH2 [mitochondria]. (No4), encoded by ACAD9.
- 2.38368e-06 prot_P40939 [extracellular] + pmet_HMR_3179 [mitochondria] => 3-hydroxyheptadecanoyl-CoA [mitochondria]. (No1), encoded by HADHA.
- 4.90167e-08 prot_P30084 [extracellular] + pmet_HMR_3179 [mitochondria] => 3-hydroxyheptadecanoyl-CoA [mitochondria]. (No2), encoded by ECHS1.
- 1.52877e-07 prot_Q99714 [extracellular] + pmet_HMR_3180 [mitochondria] => 3-oxoheptadecanoyl-CoA [mitochondria] + H+ [mitochondria] + NADH [mitochondria]. (No1), encoded by HSD17B10.
- 2.38368e-06 prot_P40939 [extracellular] + pmet_HMR_3180 [mitochondria] => 3-oxoheptadecanoyl-CoA [mitochondria] + H+ [mitochondria] + NADH [mitochondria]. (No2), encoded by HADHA.
- 1.52877e-07 prot_Q16836 [extracellular] + pmet_HMR_3180 [mitochondria] => 3-oxoheptadecanoyl-CoA [mitochondria] + H+ [mitochondria] + NADH [mitochondria]. (No3), encoded by HADH.
- 2.38368e-06 prot_P40939 [extracellular] + pmet_HMR_3181 [mitochondria] => acetyl-CoA [mitochondria] + pentadecanoyl-CoA [mitochondria]. (No1), encoded by HADHA.
- 1.87688e-05 prot_P55084 [extracellular] + pmet_HMR_3181 [mitochondria] => acetyl-CoA [mitochondria] + pentadecanoyl-CoA [mitochondria]. (No2), encoded by HADHB.
- 1.87688e-05 prot_P42765 [extracellular] + pmet_HMR_3181 [mitochondria] => acetyl-CoA [mitochondria] + pentadecanoyl-CoA [mitochondria]. (No3), encoded by ACAA2.
- 6.82501e-06 prot_P49748 [extracellular] + pmet_HMR_3182 [mitochondria] => (2E)-pentadecenoyl-CoA [mitochondria] + FADH2 [mitochondria]. (No1), encoded by ACADVL.
- 0.000123457 prot_P28330 [extracellular] + pmet_HMR_3182 [mitochondria] => (2E)-pentadecenoyl-CoA [mitochondria] + FADH2 [mitochondria]. (No2), encoded by ACADL.
- 1.44676e-05 prot_P11310 [extracellular] + pmet_HMR_3182 [mitochondria] => (2E)-pentadecenoyl-CoA [mitochondria] + FADH2 [mitochondria]. (No3), encoded by ACADM.
- 2.86369e-08 prot_Q9H845 [extracellular] + pmet_HMR_3182 [mitochondria] => (2E)-pentadecenoyl-CoA [mitochondria] + FADH2 [mitochondria]. (No4), encoded by ACAD9.
- 2.38368e-06 prot_P40939 [extracellular] + pmet_HMR_3183 [mitochondria] => 3-hydroxypentadecanoyl-CoA [mitochondria]. (No1), encoded by HADHA.
- 4.90167e-08 prot_P30084 [extracellular] + pmet_HMR_3183 [mitochondria] => 3-hydroxypentadecanoyl-CoA [mitochondria]. (No2), encoded by ECHS1.
- 1.52877e-07 prot_Q99714 [extracellular] + pmet_HMR_3184 [mitochondria] => 3-oxopentadecanoyl-CoA [mitochondria] + H+ [mitochondria] + NADH [mitochondria]. (No1), encoded by HSD17B10.
- 2.38368e-06 prot_P40939 [extracellular] + pmet_HMR_3184 [mitochondria] => 3-oxopentadecanoyl-CoA [mitochondria] + H+ [mitochondria] + NADH [mitochondria]. (No2), encoded by HADHA.
- 1.52877e-07 prot_Q16836 [extracellular] + pmet_HMR_3184 [mitochondria] => 3-oxopentadecanoyl-CoA [mitochondria] + H+ [mitochondria] + NADH [mitochondria]. (No3), encoded by HADH.
- 2.38368e-06 prot_P40939 [extracellular] + pmet_HMR_3185 [mitochondria] => acetyl-CoA [mitochondria] + tridecanoyl-CoA [mitochondria]. (No1), encoded by HADHA.
- 1.87688e-05 prot_P55084 [extracellular] + pmet_HMR_3185 [mitochondria] => acetyl-CoA [mitochondria] + tridecanoyl-CoA [mitochondria]. (No2), encoded by HADHB.
- 1.87688e-05 prot_P42765 [extracellular] + pmet_HMR_3185 [mitochondria] => acetyl-CoA [mitochondria] + tridecanoyl-CoA [mitochondria]. (No3), encoded by ACAA2.
- 6.82501e-06 prot_P49748 [extracellular] + pmet_HMR_3186 [mitochondria] => (2E)-tridecenoyl-CoA [mitochondria] + FADH2 [mitochondria]. (No1), encoded by ACADVL.
- 0.000123457 prot_P28330 [extracellular] + pmet_HMR_3186 [mitochondria] => (2E)-tridecenoyl-CoA [mitochondria] + FADH2 [mitochondria]. (No2), encoded by ACADL.
- 1.44676e-05 prot_P11310 [extracellular] + pmet_HMR_3186 [mitochondria] => (2E)-tridecenoyl-CoA [mitochondria] + FADH2 [mitochondria]. (No3), encoded by ACADM.
- 2.86369e-08 prot_Q9H845 [extracellular] + pmet_HMR_3186 [mitochondria] => (2E)-tridecenoyl-CoA [mitochondria] + FADH2 [mitochondria]. (No4), encoded by ACAD9.
- 2.38368e-06 prot_P40939 [extracellular] + pmet_HMR_3187 [mitochondria] => 3-hydroxytridecanoyl-CoA [mitochondria]. (No1), encoded by HADHA.
- 4.90167e-08 prot_P30084 [extracellular] + pmet_HMR_3187 [mitochondria] => 3-hydroxytridecanoyl-CoA [mitochondria]. (No2), encoded by ECHS1.
- 1.52877e-07 prot_Q99714 [extracellular] + pmet_HMR_3188 [mitochondria] => 3-oxotridecanoyl-CoA [mitochondria] + H+ [mitochondria] + NADH [mitochondria]. (No1), encoded by HSD17B10.
- 2.38368e-06 prot_P40939 [extracellular] + pmet_HMR_3188 [mitochondria] => 3-oxotridecanoyl-CoA [mitochondria] + H+ [mitochondria] + NADH [mitochondria]. (No2), encoded by HADHA.
- 1.52877e-07 prot_Q16836 [extracellular] + pmet_HMR_3188 [mitochondria] => 3-oxotridecanoyl-CoA [mitochondria] + H+ [mitochondria] + NADH [mitochondria]. (No3), encoded by HADH.
- 2.38368e-06 prot_P40939 [extracellular] + pmet_HMR_3189 [mitochondria] => acetyl-CoA [mitochondria] + undecanoyl-CoA [mitochondria]. (No1), encoded by HADHA.
- 1.87688e-05 prot_P55084 [extracellular] + pmet_HMR_3189 [mitochondria] => acetyl-CoA [mitochondria] + undecanoyl-CoA [mitochondria]. (No2), encoded by HADHB.